437897.0 (lanl/friendlyNets): One carbon pool by folate
Organism: Megamonas funiformis
8 reactions and 8 genes.
The model file names no subsystems; reactions are grouped by the subsystem or pathway that their identifiers have in BiGG, VMH, KEGG or MetaCyc, so a group may be only a fragment of its pathway.

reaction | equation | compartment | EC | gene rule | PMID
5,10-methylenetetrahydrofolate:NADP+ oxidoreductase | NADP + 5-10-Methylenetetrahydrofolate ⇌ 5-10-Methenyltetrahydrofolate + NADPH | cytosol | 1.5.1.5 | QIB59380.1 | -
5,10-Methenyltetrahydrofolate 5-hydrolase(decyclizing) | H2O + 5-10-Methenyltetrahydrofolate ⇌ H+ + 10-Formyltetrahydrofolate | cytosol | 3.5.4.9 | QIB59380.1 | -
rxn03005 | N-Formyl-GAR + 2 H+ + Tetrahydrofolate ⇌ GAR + H2O + 5-10-Methenyltetrahydrofolate | cytosol | 2.1.2.2 | QIB60080.1 | -
S-Aminomethyldihydrolipoylprotein:(6S)-tetrahydrofolate aminomethyltransferase (ammonia-forming) | H2O + 5-10-Methenyltetrahydrofolate ⇌ H+ + 5-Formyltetrahydrofolate | cytosol | 2.1.2.10 | QIB60633.1 or QIB59003.1 or QIB59765.1 | -
5-Formyltetrahydrofolate cyclo-ligase (ADP-forming) | 5-Formyltetrahydrofolate + ATP → ADP + Phosphate + 5-10-Methenyltetrahydrofolate | cytosol | 6.3.3.2 | QIB60865.1 | -
Formate:tetrahydrofolate ligase (ADP-forming) | ATP + Formate + Tetrahydrofolate → ADP + Phosphate + 10-Formyltetrahydrofolate | cytosol | 6.3.4.3 | QIB59379.1 | -
5,6,7,8-Tetrahydrofolate:NADP+ oxidoreductase | NADP + Tetrahydrofolate ⇌ NADPH + H+ + Dihydrofolate | cytosol | 1.5.1.3 | QIB60709.1 | -
Dihydrofolate:NADP+ oxidoreductase | Dihydrofolate + NADP ⇌ Folate + NADPH + H+ | cytosol | 1.5.1.3 | QIB60709.1 | -